Lysine metabolism in Enterococcus faecalis TX1346
Subsystem of AGORA2 Enterococcus faecalis TX1346, a genome-scale metabolic model of Enterococcus faecalis TX1346, version 2.01. It holds 11 reactions and 14 genes.

reaction | equation | compartment | EC | gene rule | PMID
ACCOALYS2: Lysine biosynthesis AAA pathway 2/AcetylCoA to Lysine | N2-Acetyl-L-aminoadipyl-delta-phosphate + NADPH => N2-Acetyl-L-aminoadipate semialdehyde + NADP+ + phosphate | cytosol | - | WP_002396104.1 or HMPREF9519_RS14275 | -
CELYSOR: N2-(D-1-carboxylethyl)-L-lysine:NADP+ oxidoreductase (L-lysine-forming) | H2O + Lysopine + NADP+ <=> H+ + L-lysine + NADPH + Pyruvate | cytosol | - | WP_002395678.1 or WP_002362189.1 or HMPREF9519_RS11030 or HMPREF9519_RS10125 | -
LYSDC: lysine decarboxylase | H+ + L-lysine => 1,5-Diaminopentane + CO2 | cytosol | 4.1.1.18 | - | -
4HTHDS: 4-hydroxy-tetrahydrodipicolinate synthase | L-Aspartate 4-semialdehyde + Pyruvate <=> 4-hydroxy-tetrahydrodipicolinate + H2O + H+ | cytosol | - | 749516.3.2150.peg | -
4HTHDR: 4-hydroxy-tetrahydrodipicolinate reductase | 4-hydroxy-tetrahydrodipicolinate + H+ + NADH <=> H2O + NAD+ + 2,3,4,5-Tetrahydrodipicolinate | cytosol | - | 749516.3.2585.peg | -
26DAPLLATi: L,L-diaminopimelate aminotransferase (irreversible) | L-glutamate + H2O + H+ + 2,3,4,5-Tetrahydrodipicolinate => LL-2,6-Diaminoheptanedioate + 2-Oxoglutarate | cytosol | - | 749516.3.334.peg | -
DAPE: diaminopimelate epimerase | LL-2,6-Diaminoheptanedioate <=> meso-2,6-Diaminoheptanedioate | cytosol | 5.1.1.7 | WP_002395402.1 or HMPREF9519_RS08835 | -
ACEDIPIT: Acetyl-L,L-diaminopimelate aminotransferase | 2-Oxoglutarate + N6-Acetyl-LL-2,6-diaminoheptanedioate <=> N Acetyl L 2 amino 6 oxopimelate + L-glutamate | cytosol | 2.6.1.- | 749516.3.335.peg | -
THDPOR: 2,3,4,5-Tetrahydrodipicolinate:NAD+ oxidoreductase | NAD+ + 2,3,4,5-Tetrahydrodipicolinate <=> 2,3-Dihydrodipicolinate + H+ + NADH | cytosol | - | WP_002381057.1 | -
DHDPRy: dihydrodipicolinate reductase (NADPH) | 2,3-Dihydrodipicolinate + H+ + NADPH => NADP+ + 2,3,4,5-Tetrahydrodipicolinate | cytosol | 1.3.1.26 | WP_002381057.1 | -
DAPDAi: N-acetyl-L,L-diaminopimelate deacetylase irreversible | H2O + N6-Acetyl-LL-2,6-diaminoheptanedioate => LL-2,6-Diaminoheptanedioate + Acetate | cytosol | - | 749516.3.1074_17.peg | -

Genes: 749516.3.334.peg, 749516.3.2585.peg, 749516.3.2150.peg, WP_002396104.1, HMPREF9519_RS14275, 749516.3.335.peg, WP_002395678.1, WP_002362189.1, HMPREF9519_RS11030, HMPREF9519_RS10125, 749516.3.1074_17.peg, WP_002395402.1, HMPREF9519_RS08835, WP_002381057.1